AGORA2 Streptococcus agalactiae GB00083: Lysine metabolism
Organism: Streptococcus agalactiae GB00083
6 reactions and 6 genes.

reaction | equation | compartment | EC | gene rule | PMID
Lysine biosynthesis AAA pathway 2/AcetylCoA to Lysine | N2-Acetyl-L-aminoadipyl-delta-phosphate + NADPH => N2-Acetyl-L-aminoadipate semialdehyde + NADP+ + phosphate | cytosol | - | WP_000542450.1 or SAG0307_RS112785 | -
Acetyl-L,L-diaminopimelate aminotransferase | 2-Oxoglutarate + N6-Acetyl-LL-2,6-diaminoheptanedioate <=> N Acetyl L 2 amino 6 oxopimelate + L-glutamate | cytosol | 2.6.1.- | 1154898.3.1411.peg or 1154898.3.1412.peg | -
N2-(D-1-carboxylethyl)-L-lysine:NADP+ oxidoreductase (L-lysine-forming) | H2O + Lysopine + NADP+ <=> H+ + L-lysine + NADPH + Pyruvate | cytosol | - | WP_001865901.1 or SAG0307_RS119520 | -
dihydrodipicolinate synthase | L-Aspartate 4-semialdehyde + Pyruvate => 2,3-Dihydrodipicolinate + 2 H2O + H+ | cytosol | 4.3.3.7 | - | -
dihydrodipicolinate reductase (NADPH) | 2,3-Dihydrodipicolinate + H+ + NADPH => NADP+ + 2,3,4,5-Tetrahydrodipicolinate | cytosol | 1.3.1.26 | - | -
2,3,4,5-Tetrahydrodipicolinate conversion to L-2-Amino-6-oxopimelate (spontaneous) | H2O + H+ + 2,3,4,5-Tetrahydrodipicolinate => L-2-Amino-6-oxopimelate | cytosol | - | - | -

Genes: WP_000542450.1, SAG0307_RS112785, 1154898.3.1411.peg, 1154898.3.1412.peg, WP_001865901.1, SAG0307_RS119520